AGORA2 Clostridium perfringens E str JGS1987: Glyoxylate and dicarboxylate metabolism
Organism: Clostridium perfringens E str JGS1987
8 reactions and 10 genes.

1. 3-Ethylmalate glyoxylate-lyase (CoA-butanoylating)
   3-Ethylmalate + CoA + H+ <=> Butanoyl-CoA + glyoxylate + H2O  (cytosol)
   Genes: WP_003462143.1

2. Glyoxylate Oxidase
   glyoxylate + H2O + NAD+ => 2 H+ + NADH + oxalate(2-)  (cytosol)
   Genes: WP_003462366.1 or AC3_RS04155

3. Formate Dehydrogenase, EC 1.2.1.2
   Formate + NAD+ => CO2 + NADH  (cytosol)
   Genes: AC3_RS12210

4. hydroxypyruvate isomerase, EC 5.3.1.22
   3-hydroxypyruvate <=> 2-Hydroxy-3-oxopropanoate  (cytosol)
   Genes: WP_003463955.1 or WP_003463973.1

5. tartronate semialdehyde reductase irreversible
   2-Hydroxy-3-oxopropanoate + H+ + NADH => D-glycerate + NAD+  (cytosol)
   Genes: AC3_RS00790 or AC3_RS00790

6. Glycerate Kinase, EC 2.7.1.165, 2.7.1.31
   ATP + D-glycerate => D-Glycerate 2-phosphate + ADP + H+  (cytosol)
   Genes: AC3_RS04195

7. tartronate semialdehyde reductase, NADP, EC 1.1.1.60
   2-Hydroxy-3-oxopropanoate + H+ + NADPH <=> D-glycerate + NADP+  (cytosol)
   Genes: AC3_RS00790 or AC3_RS00790

8. lacaldehyde reductase (S-propane-1,2-diol forming), EC 1.1.1.77
   H+ + (S)-lactaldehyde + NADH <=> (S)-propane-1,2-diol + NAD+  (cytosol)
   Genes: (AC3_RS03605 or WP_003462005.1) or (AC3_RS03605 or WP_003462005.1)